Glutathione metabolism in Helicobacter pylori BM012A
Subsystem of 1407462.3 (emmamglass/PATHGENN), a genome-scale metabolic model of Helicobacter pylori BM012A. It holds 9 reactions and 5 genes.
The model file names no subsystems; reactions are grouped by the subsystem or pathway that their identifiers have in BiGG, VMH, KEGG or MetaCyc, so a group may be only a fragment of its pathway.
The model names genes by KEGG entries, such as heb:U063_0028. These are probably homologs, not this organism's own genes.

- NADP + Isocitrate => NADPH + CO2 + 2-Oxoglutarate in the cytosol. Isocitrate Dehydrogenase (Nadp+) (EC 1.1.1.42), encoded by heb:U063_0028.
- R-S-Glutathione + H2O <=> R-S-Cysteinylglycine + L-Glutamate in the cytosol. (5-Glutamyl)-peptide:amino-acid 5-glutamyltransferase (EC 2.3.2.2), encoded by heb:U063_1434.
- H2O + GSH <=> L-Glutamate + Cys-Gly in the cytosol. Glutathione Gamma-Glutamylaminopeptidase (EC 2.3.2.2, 3.4.19.13), encoded by heb:U063_1434.
- Cys-Gly + H2O <=> Glycine + L-Cysteine in the cytosol. L-cysteinylglycine dipeptidase (EC 3.4.11.1, 3.4.11.2, 3.4.11.23), encoded by heb:U063_0875.
- R-S-Cysteinylglycine + H2O <=> R-S-Alanine + Glycine in the cytosol. Cytosol Aminopeptidase (EC 3.4.11.1, 3.4.11.2, 3.4.11.23), encoded by heb:U063_0875.
- L-Amino acid + GSH <=> (5-L-Glutamyl)-L-amino acid + Cys-Gly in the cytosol. Glutathione:L-Amino-Acid 5-Glutamyltransferase (EC 2.3.2.2), encoded by heb:U063_1434.
- Cadaverine + S-Adenosylmethioninamine <=> Aminopropylcadaverine + H+ + 5-Methylthioadenosine in the cytosol. S-adenosylmethioninamine:cadaverine 3-aminopropyltransferase (EC 2.5.1.16), encoded by heb:U063_1136.
- ATP + GSH + Spermidine => Glutathionylspermidine + ADP + Phosphate + H+ in the cytosol. gamma-L-Glutamyl-L-cysteinyl-glycine:spermidine ligase (ADP-forming) (EC 6.3.1.8, 6.3.1.9), encoded by gni:GNIT_0241.
- H2O + Glutathionylspermidine <=> GSH + Spermidine in the cytosol. gamma-L-Glutamyl-L-cysteinyl-glycine:spermidine amidase (EC 3.5.1.-, 3.5.1.78), encoded by gni:GNIT_0241.

Genes: heb:U063_0875, heb:U063_0028, gni:GNIT_0241, heb:U063_1434, heb:U063_1136